One subsystem of AGORA2 Escherichia coli 90 0091, a genome-scale metabolic model of Escherichia coli 90 0091, version 2.01: 5 reactions and 8 genes.

- ATP + H+ + Propionate -> Propinol adenylate + Diphosphate in the cytosol. Propanoate:CoA ligase (AMP-forming) irreversible, encoded by WP_000078217.1 or BC08_RS28135.
- Propinol adenylate + CoA <-> AMP + H+ + Propanoyl-CoA in the cytosol. Propinol Adenylate:Coa Ligase (AMP-Forming) Ec:6.2.1.17 Ec:6.2.1.1, encoded by WP_000078217.1 or BC08_RS28135.
- ATP + D-glycerate -> 3-Phospho-D-glycerate + ADP + H+ in the cytosol. ATP:(R)-Glycerate 3-Phosphotransferase Ec:2.7.1.31, encoded by (BC08_RS04355 or WP_001301934.1 or WP_000706350.1) or (BC08_RS19035 or BC08_RS13460).
- Isocitrate + NADP+ <-> oxalatosuccinate(3-) + H+ + NADPH in the cytosol. Isocitrate:NADP+ Oxidoreductase (Decarboxylating) Ec:1.1.1.42, encoded by BC08_RS09835.
- oxalatosuccinate(3-) + H+ -> 2-Oxoglutarate + CO2 in the cytosol. Oxalosuccinate:NADP+ Oxidoreductase (Decarboxylating) Ec:1.1.1.42, encoded by BC08_RS09835.

Genes: BC08_RS09835, WP_000078217.1, BC08_RS28135, BC08_RS04355, WP_001301934.1, WP_000706350.1, BC08_RS19035, BC08_RS13460

Subsystem: Unassigned